MEint283_SEED_model (joshamilton/Hamilton_acI_2017): Valine, leucine and isoleucine degradation
Organism: an organism or community that the file does not name
9 reactions and 4 genes.
The model file names no subsystems; reactions are grouped by the subsystem or pathway that their identifiers have in BiGG, VMH, KEGG or MetaCyc, so a group may be only a fragment of its pathway.

reaction | equation | compartment | EC | gene rule | PMID
(S)-3-Hydroxyisobutyryl-CoA hydro-lyase | Methacrylyl-CoA + H2O ⇌ (S)-3-Hydroxyisobutyryl-CoA | cytosol_0 | 4.2.1.17 | MEint283_CDS_1040 | -
L-Leucine:2-oxoglutarate aminotransferase | 2-Oxoglutarate + L-Leucine ⇌ 4MOP + L-Glutamate | cytosol_0 | 2.6.1.6 | MEint283_CDS_1373 | -
L-Isoleucine:2-oxoglutarate aminotransferase | 2-Oxoglutarate + L-Isoleucine ⇌ 3MOP + L-Glutamate | cytosol_0 | 2.6.1.42 | MEint283_CDS_1373 | -
L-Valine:2-oxoglutarate aminotransferase | 2-Oxoglutarate + L-Valine ⇌ 3-Methyl-2-oxobutanoate + L-Glutamate | cytosol_0 | 2.6.1.6 | MEint283_CDS_1373 | -
3-methylbutanoyl-CoA:enzyme N6-(dihydrolipoyl)lysine | Isovaleryl-CoA + Dihydrolipoamide ⇌ S-(3-Methylbutanoyl)-dihydrolipoamide-E + CoA | cytosol_0 | 2.3.1.168 | MEint283_CDS_1513 | -
Propanoyl-CoA:acetyl-CoA C-acyltransferase | Propionyl-CoA + Acetyl-CoA ⇌ 2-Methylacetoacetyl-CoA + CoA | cytosol_0 | 2.3.1.16 | MEint283_CDS_870 | -
(S)-2-methylbutanoyl-CoA:enzyme N6-(dihydrolipoyl)lysine | Dihydrolipoamide + 2-Methylbutyryl-CoA ⇌ CoA + S-(2-Methylbutanoyl)-dihydrolipoamide-E | cytosol_0 | 2.3.1.168 | MEint283_CDS_1513 | -
(2S,3S)-3-Hydroxy-2-methylbutanoyl-CoA hydro-liase | 2-methyl-3-hydroxy-butyryl-CoA ⇌ H2O + Tiglyl-CoA | cytosol_0 | 4.2.1.17 | MEint283_CDS_1040 | -
2-methylpropanoyl-CoA:enzyme N6-(dihydrolipoyl)lysine | Dihydrolipoamide + Isobutyryl-CoA ⇌ CoA + S-(2-Methylpropionyl)-dihydrolipoamide | cytosol_0 | 2.3.1.168 | MEint283_CDS_1513 | -